Tryptophan metabolism in Citrobacter freundii str ballerup 7851 39
Subsystem of AGORA2 Citrobacter freundii str ballerup 7851 39, a genome-scale metabolic model of Citrobacter freundii str ballerup 7851 39, version 2.01. It holds 17 reactions and 24 genes.

1. 5-Hydroxy-L-Tryptophan Decarboxy-Lyase, EC 4.1.1.28
   5-hydroxy-L-tryptophan + H+ => CO2 + Serotonin  (cytosol)
   Genes: CFB_RS17630 or WP_016157932.1

2. 5-Hydroxykynurenamine Decarboxy-Lyase, EC 4.1.1.28
   5-hydroxykynurenine + H+ => 5-Hydroxykynurenamine + CO2  (cytosol)
   Genes: WP_016157932.1 or CFB_RS17630

3. Acetyl Coenzyme A C-Acetyltransferase, EC 2.3.1.9
   2 Acetyl-CoA <=> Acetoacetyl-CoA + CoA  (cytosol)
   Genes: (CFB_RS06845 or CFB_RS11060 or CFB_RS23550) or (CFB_RS11060 or CFB_RS14510 or CFB_RS23550 or CFB_RS06845 or WP_019076789.1 or WP_019077264.1 or WP_006686936.1)

4. anthranilate synthase, EC 4.1.3.27
   chorismate + L-glutamine => anthranilate + L-glutamate + H+ + Pyruvate  (cytosol)
   Genes: 670484.3.1495_1.peg or 670484.3.1496_2_5.peg

5. anthranilate phosphoribosyltransferase, EC 2.4.2.18
   anthranilate + 5-Phospho-alpha-D-ribose 1-diphosphate => Diphosphate + N-(5-Phospho-D-ribosyl)anthranilate  (cytosol)
   Genes: 670484.3.1496_2_5.peg

6. phosphoribosylanthranilate isomerase, EC 5.3.1.24
   N-(5-Phospho-D-ribosyl)anthranilate <=> 1-(2-Carboxyphenylamino)-1-deoxy-D-ribulose 5-phosphate  (cytosol)
   Genes: 670484.3.1497_9_6.peg

7. indole-3-glycerol-phosphate synthase, EC 4.1.1.48
   1-(2-Carboxyphenylamino)-1-deoxy-D-ribulose 5-phosphate + H+ => C-(3-Indolyl)-glycerol 3-phosphate + CO2 + H2O  (cytosol)
   Genes: 670484.3.1497_9_6.peg

8. tryptophan synthase (indoleglycerol phosphate), EC 4.2.1.20
   C-(3-Indolyl)-glycerol 3-phosphate + L-serine => Glyceraldehyde 3-phosphate + H2O + L-tryptophan  (cytosol)
   Genes: 670484.3.1498_11.peg or 670484.3.1499_10.peg

9. (1S,2R)-1-C-(indol-3-yl)glycerol 3-phosphate, EC 4.2.1.20
   C-(3-Indolyl)-glycerol 3-phosphate <=> Glyceraldehyde 3-phosphate + Indole  (cytosol)
   Genes: (CFB_RS07740 and CFB_RS07745) or CFB_RS00610

10. tryptophan synthase (indole), EC 4.2.1.122, 4.2.1.20
   Indole + L-serine => H2O + L-tryptophan  (cytosol)
   Genes: (CFB_RS07740 and CFB_RS07745) or CFB_RS00610

11. L-Tryptophan Decarboxy-Lyase, EC 4.1.1.28
   H+ + L-tryptophan => CO2 + Tryptamine  (cytosol)
   Genes: CFB_RS17630 or WP_016157932.1

12. Tryptophanase (L-tryptophan) irreversible
   H2O + L-tryptophan => Indole + Ammonium + Pyruvate  (cytosol)
   Genes: CFB_RS22020

13. anthranilate synthase 2, EC 4.1.3.27
   chorismate + Ammonium => anthranilate + H2O + H+ + Pyruvate  (cytosol)
   Genes: CFB_RS07725 and CFB_RS07730

14. 5-(2-Formylethyl)-4,6-dihydroxypicolinate: NADP+ Oxidoreductase
   5-(beta-Formylethyl)-4,6-dihydroxypicolinate + H2O + NADP+ <=> 5-(beta-Carboxyethyl)-4,6-dihydroxypicolinate + 2 H+ + NADPH  (cytosol)
   Genes: WP_019078133.1 or CFB_RS20285

15. 5-(2-Formylethyl)-4,6-dihydroxypicolinate: NAD+ Oxidoreductase
   5-(beta-Formylethyl)-4,6-dihydroxypicolinate + H2O + NAD+ <=> 5-(beta-Carboxyethyl)-4,6-dihydroxypicolinate + 2 H+ + NADH  (cytosol)
   Genes: CFB_RS20285 or WP_019078133.1

16. Catalase, EC 1.11.1.6
   2 3-hydroxyanthranilate + 4 O2 => Cinnavalininate + 2 Hydrogen peroxide + 4 H+ + 2 superoxide  (cytosol)
   Genes: CFB_RS17685

17. Picolinic Acid Decarboxylase, EC 4.1.1.45
   cis,cis-2-amino-3-(3-oxoprop-1-enyl)but-2-enedioate + H+ => 2-aminomuconate 6-semialdehyde(1-) + CO2  (cytosol)
   Genes: WP_016154801.1